One subsystem of 1114 (emmaatlls/git_repository_emma), a genome-scale metabolic model of an organism or community that the file does not name: 3 reactions and 8 genes.
The model file names no subsystems; reactions are grouped by the subsystem or pathway that their identifiers have in BiGG, VMH, KEGG or MetaCyc, so a group may be only a fragment of its pathway.

- D-Glyceraldehyde + H+ + NADPH ⇌ Glycerol + NADP+ in the cytosol. Alcohol dehydrogenase  glycerol  NADP (EC 1.1.1.2, 1.1.1.21, 1.1.1.372, 1.1.1.72), encoded by OCMEHE_01519 or OCMEHE_02876. Rhea 23592, 23593; KEGG R01041; MetaNetX MNXR95711.
- ATP + Dihydroxyacetone → ADP + Dihydroxyacetone phosphate + H+ in the cytosol. Dihydroxyacetone kinase (EC 2.7.1.29), encoded by OCMEHE_00415 or OCMEHE_01195. Rhea 15773, 15774; KEGG R01011; MetaNetX MNXR97361.
- D-Glyceraldehyde + H2O + NAD+ → (R)-Glycerate + 2 H+ + NADH in the cytosol. D-Glyceraldehyde dehydrogenase (EC 1.2.1.3), encoded by OCMEHE_00396 or OCMEHE_01794 or OCMEHE_02435 or OCMEHE_03002. Rhea 30783, 30784; KEGG R01752; MetaNetX MNXR100310.

Genes: OCMEHE_01519, OCMEHE_02876, OCMEHE_00415, OCMEHE_01195, OCMEHE_00396, OCMEHE_01794, OCMEHE_02435, OCMEHE_03002

Subsystem: Glycerolipid metabolism